Cardiolipin Biosynthesis CL(20:4(5Z,8Z,11Z,14Z)/18:2(9Z,12Z)/20:4(5Z,8Z,11Z,14Z)/18:2(9Z,12Z)) (SMP0072097, PW073113)

Organism: Mus musculus
Category: Metabolic

Summary:
Cardiolipin (CL) is an important component of the inner mitochondrial membrane where it constitutes about 20% of the total lipid composition. It is essential for the optimal function of numerous enzymes that are involved in mitochondrial energy metabolism (Wikipedia). Cardiolipin biosynthesis occurs mainly in the mitochondria, but there also exists an alternative synthesis route for CDP-diacylglycerol that takes place in the endoplasmic reticulum. This second route may supplement this pathway. All membrane-localized enzymes are coloured dark green in the image. First, dihydroxyacetone phosphate (or glycerone phosphate) from glycolysis is used by the cytosolic enzyme glycerol-3-phosphate dehydrogenase [NAD(+)] to synthesize sn-glycerol 3-phosphate. Second, the mitochondrial outer membrane enzyme glycerol-3-phosphate acyltransferase esterifies an acyl-group to the sn-1 position of sn-glycerol 3-phosphate to form 1-acyl-sn-glycerol 3-phosphate (lysophosphatidic acid or LPA). Third, the enzyme 1-acyl-sn-glycerol-3-phosphate acyltransferase converts LPA into phosphatidic acid (PA or 1,2-diacyl-sn-glycerol 3-phosphate) by esterifying an acyl-group to the sn-2 position of the glycerol backbone. PA is then transferred to the inner mitochondrial membrane to continue cardiolipin synthesis. Fourth, magnesium-dependent phosphatidate cytidylyltransferase catalyzes the conversion of PA into CDP-diacylglycerol. Fifth, CDP-diacylglycerol--glycerol-3-phosphate 3-phosphatidyltransferase synthesizes phosphatidylglycerophosphate (PGP). Sixth, phosphatidylglycerophosphatase and protein-tyrosine phosphatase dephosphorylates PGP to form phosphatidylglycerol (PG). Last, cardiolipin synthase catalyzes the synthesis of cardiolipin by transferring a phosphatidyl group from a second CDP-diacylglycerol to PG. It requires a divalent metal cation cofactor.

Proteins:
Glycerol-3-phosphate acyltransferase 1, mitochondrial (Gpam, Q61586); Phosphatidylglycerophosphatase and protein-tyrosine phosphatase 1 (Ptpmt1, Q66GT5); CDP-diacylglycerol--glycerol-3-phosphate 3-phosphatidyltransferase, mitochondrial (Pgs1, Q8BHF7); Phosphatidate cytidylyltransferase 2 (Cds2, Q99L43); 1-acyl-sn-glycerol-3-phosphate acyltransferase epsilon (Agpat5, Q9D1E8); Cardiolipin synthase (CMP-forming) (Crls1, Q80ZM8); Glycerol-3-phosphate dehydrogenase [NAD(+)], cytoplasmic (Gpd1, P13707)

Metabolites:
Arachidonyl-CoA; CDP-DG(20:4(5Z,8Z,11Z,14Z)/18:2(9Z,12Z)); CL(20:4(5Z,8Z,11Z,14Z)/18:2(9Z,12Z)/20:4(5Z,8Z,11Z,14Z)/18:2(9Z,12Z)); Coenzyme A; Cytidine monophosphate; Cytidine triphosphate; Dihydroxyacetone phosphate; Glycerol 3-phosphate; Hydrogen Ion; LPA(20:4(5Z,8Z,11Z,14Z)/0:0); Linoleoyl-CoA; NAD; NADH; PA(20:4(5Z,8Z,11Z,14Z)/18:2(9Z,12Z)); PG(20:4(5Z,8Z,11Z,14Z)/18:2(9Z,12Z)); PGP(20:4(5Z,8Z,11Z,14Z)/18:2(9Z,12Z)); Phosphate; Pyrophosphate; Water

Reactions:
1. NADH + Dihydroxyacetone phosphate + Hydrogen Ion => NAD + Glycerol 3-phosphate; catalysed by Glycerol-3-phosphate dehydrogenase [NAD(+)], cytoplasmic (Gpd1)
2. Arachidonyl-CoA + Glycerol 3-phosphate => Coenzyme A + LPA(20:4(5Z,8Z,11Z,14Z)/0:0); catalysed by Glycerol-3-phosphate acyltransferase 1, mitochondrial (Gpam)
3. Linoleoyl-CoA + LPA(20:4(5Z,8Z,11Z,14Z)/0:0) => PA(20:4(5Z,8Z,11Z,14Z)/18:2(9Z,12Z)) + Coenzyme A; catalysed by 1-acyl-sn-glycerol-3-phosphate acyltransferase epsilon (Agpat5)
4. Transport: PA(20:4(5Z,8Z,11Z,14Z)/18:2(9Z,12Z)) [Mitochondrial Outer Membrane] => PA(20:4(5Z,8Z,11Z,14Z)/18:2(9Z,12Z)) [Mitochondrial Inner Membrane]
5. PA(20:4(5Z,8Z,11Z,14Z)/18:2(9Z,12Z)) + Cytidine triphosphate => CDP-DG(20:4(5Z,8Z,11Z,14Z)/18:2(9Z,12Z)) + Pyrophosphate; catalysed by Phosphatidate cytidylyltransferase 2 (Cds2); EC 2.7.7.41
6. CDP-DG(20:4(5Z,8Z,11Z,14Z)/18:2(9Z,12Z)) + Glycerol 3-phosphate => Cytidine monophosphate + PGP(20:4(5Z,8Z,11Z,14Z)/18:2(9Z,12Z)); catalysed by CDP-diacylglycerol--glycerol-3-phosphate 3-phosphatidyltransferase, mitochondrial (Pgs1); EC 2.7.8.5
7. Water + PGP(20:4(5Z,8Z,11Z,14Z)/18:2(9Z,12Z)) => PG(20:4(5Z,8Z,11Z,14Z)/18:2(9Z,12Z)) + Phosphate; catalysed by Phosphatidylglycerophosphatase and protein-tyrosine phosphatase 1 (Ptpmt1)
8. CDP-DG(20:4(5Z,8Z,11Z,14Z)/18:2(9Z,12Z)) + PG(20:4(5Z,8Z,11Z,14Z)/18:2(9Z,12Z)) => Cytidine monophosphate + CL(20:4(5Z,8Z,11Z,14Z)/18:2(9Z,12Z)/20:4(5Z,8Z,11Z,14Z)/18:2(9Z,12Z)); catalysed by Cardiolipin synthase (CMP-forming) (Crls1)

Linked pathways:
Glycolysis via Dihydroxyacetone phosphate